Pathway: Methane metabolism - Wolbachia endosymbiont of Dipetalonema caudispina
KEGG pathway weu00680
Organism: Wolbachia endosymbiont of Dipetalonema caudispina (Prokaryotes > Bacteria > Alphaproteobacteria > Wolbachia)
Genes are placed on KEGG's reference pathway by orthology. The organism may not use every step.
Class: Metabolism > Energy metabolism

Methane is metabolized principally by methanotrophs and methanogens in the global carbon cycle. Methanotrophs consume methane as the only source of carbon, while methanogens produce methane as a metabolic byproduct. Methylotrophs, which are microorganisms that can obtain energy for growth by oxidizing one-carbon compounds, such as methanol and methane, are situated between methanotrophs and methanogens. Methanogens can obtain energy for growth by converting a limited number of substrates to methane under anaerobic conditions. Three types of methanogenic pathways are known: CO2 to methane, methanol to methane, and acetate to methane. Methanogens use 2-mercaptoethanesulfonate (CoM; coenzyme M) as the terminal methyl carrier in methanogenesis and have four enzymes for CoM biosynthesis. Coenzyme B-Coenzyme M heterodisulfide reductase (Hdr), requiring for the final reaction steps of methanogenic pathway, is divided into two types: cytoplasmic HdrABC in most methanogens and membrane-bound HdrED in Methanosarcina species. In methanotrophs and methyltrophs methane is oxidized to form formaldehyde, which is at the diverging point for further oxidation to CO2 for energy source and assimilation for biosynthesis. There are three pathways that convert formaldehyde to C2 or C3 compounds: serine pathway, ribulose monophosphate pathway, and xylulose monophosphate pathway. The first two pathways are found in prokaryotes and the third is found in yeast. As a special case of methylotrophs, various amines can be used as carbon sources in trimethylamine metabolism.

Reactions
- Glycine => L-Serine. 5,10-Methylenetetrahydrofolate + Glycine + H2O <=> Tetrahydrofolate + L-Serine (R00945, EC 2.1.2.1). Catalysed by glycine hydroxymethyltransferase: GOY14_00025.
- 2-Phospho-D-glycerate <=> Phosphoenolpyruvate. 2-Phospho-D-glycerate <=> Phosphoenolpyruvate + H2O (R00658, EC 4.2.1.11). Catalysed by enolase 1/2/3: GOY14_03240.
- Oxaloacetate => (S)-Malate. (S)-Malate + NAD+ <=> Oxaloacetate + NADH + H+ (R00342, EC 1.1.1.37). Catalysed by malate dehydrogenase: mdh (GOY14_01155).
- (2R)-3-Sulfolactate => 3-Sulfopyruvate. (2R)-3-Sulfolactate + NAD+ <=> 3-Sulfopyruvate + NADH + H+ (R07136, EC 1.1.1.37). Catalysed by malate dehydrogenase: mdh.
- Glycerone phosphate <=> D-Fructose 1,6-bisphosphate. D-Fructose 1,6-bisphosphate <=> Glycerone phosphate + D-Glyceraldehyde 3-phosphate (R01068, EC 4.1.2.13). Catalysed by fructose-bisphosphate aldolase, class I: GOY14_00205.
- D-Fructose 1,6-bisphosphate => D-Fructose 6-phosphate. D-Fructose 1,6-bisphosphate + H2O <=> D-Fructose 6-phosphate + Orthophosphate (R00762, EC 3.1.3.11). Catalysed by fructose-1,6-bisphosphatase II: glpX (GOY14_01695).
- L-Serine => 5,10-Methylenetetrahydromethanopterin. L-Serine + 5,6,7,8-Tetrahydromethanopterin <=> 5,10-Methylenetetrahydromethanopterin + Glycine + H2O (R09099, EC 2.1.2.1). Catalysed by glycine hydroxymethyltransferase: GOY14_00025.
- 2-Phospho-D-glycerate <=> 3-Phospho-D-glycerate (R01518, EC 5.4.2.12). Catalysed by 2,3-bisphosphoglycerate-independent phosphoglycerate mutase: GOY14_03220.

Compounds on the reference map, across all species
CO2; Pyruvate; Acetyl-CoA; Acetate; Oxaloacetate; Glycine; Glyoxylate; Formate; L-Serine; Formaldehyde; Phosphoenolpyruvate; L-Tyrosine; D-Fructose 6-phosphate; Tetrahydrofolate; Glycerone phosphate; D-Glyceraldehyde 3-phosphate; Methanol; 5,10-Methylenetetrahydrofolate; (S)-Malate; Hydroxypyruvate; Glycerone; 3-Phospho-D-glycerate; D-Ribulose 5-phosphate; Methylamine; Acetyl phosphate; D-Xylulose 5-phosphate; CO; D-Glycerate; 2-Oxoadipate; D-Fructose 1,6-bisphosphate; Tyramine; Dimethylamine; Trimethylamine; Sulfoacetaldehyde; 2-Phospho-D-glycerate; Methanofuran; Coenzyme F420; Formylmethanofuran; O-Phospho-L-serine; S-Formylglutathione; N-Methyl-L-glutamate; Reduced coenzyme F420; Trimethylamine N-oxide; 5,6,7,8-Tetrahydromethanopterin; 5-Formyl-5,6,7,8-tetrahydromethanopterin; Methane; 3-Phosphonooxypyruvate; Coenzyme M; 2-(Methylthio)ethanesulfonate; 5,10-Methenyltetrahydromethanopterin; L-Malyl-CoA; 5,10-Methylenetetrahydromethanopterin; 5-Methyl-5,6,7,8-tetrahydromethanopterin; Coenzyme B; 5-Amino-6-(1-D-ribitylamino)uracil; Coenzyme M 7-mercaptoheptanoylthreonine-phosphate heterodisulfide; 3-Sulfopyruvate; D-arabino-Hex-3-ulose 6-phosphate; (2R)-O-Phospho-3-sulfolactate; (2R)-3-Sulfolactate; S-(Hydroxymethyl)glutathione; (R)-(Homo)2-citrate; 2-Oxopimelate; 2-Oxosuberate; 7-Oxoheptanoic acid; 7-Mercaptoheptanoic acid; 7-Mercaptoheptanoylthreonine; (-)-threo-Iso(homo)2-citrate; (R)-(Homo)3-citrate; (-)-threo-Iso(homo)3-citrate; 5-Methyl-H4SPT; Tetrahydrosarcinapterin; Coenzyme F420-3; Coenzyme F420-1; Coenzyme F420-0; 7,8-Didemethyl-8-hydroxy-5-deazariboflavin; (2S)-Lactyl-2-diphospho-5'-guanosine; (2S)-2-Phospholactate; cis-(Homo)2-aconitate; cis-(Homo)3-aconitate; gamma-Glutamyltyramine; (5-Formylfuran-3-yl)methyl phosphate; [5-(Aminomethyl)furan-3-yl]methyl phosphate; [5-(Aminomethyl)furan-3-yl]methyl diphosphate; (4-{4-[2-(gamma-L-Glutamylamino)ethyl]phenoxymethyl}furan-2-yl)methanamine; 5-Amino-5-(4-hydroxybenzyl)-6-(D-ribitylimino)-5,6-dihydrouracil; Dehydro coenzyme F420-0; Enolpyruvoyl-2-diphospho-5'-guanosine

Related pathways
- Glycolysis / Gluconeogenesis; Pentose phosphate pathway; Glycine, serine and threonine metabolism; Lysine biosynthesis; Glyoxylate and dicarboxylate metabolism; Other carbon fixation pathways; Riboflavin metabolism; Folate biosynthesis; Nitrogen metabolism
